One subsystem of AGORA2 Streptococcus mutans NLML1, a genome-scale metabolic model of Streptococcus mutans NLML1, version 2.01: 25 reactions and 32 genes.

- O-Acetyl-L-homoserine + Reduced thioredoxin + thiosulfate(2-) ⇌ Acetate + H+ + L-homocysteine + Sulfite + Oxidized thioredoxin in the cytosol. O-Acetyl-L-homoserine acetate-lyase (EC 2.5.1.49), encoded by WP_002270219.1 or SMU89_RS09045.
- O-Acetyl-L-serine + Reduced thioredoxin + thiosulfate(2-) ⇌ Acetate + L-cysteine + H+ + Sulfite + Oxidized thioredoxin in the cytosol. cysteine synthase (Thiosulfate) (EC 2.5.1.47), encoded by SMU89_RS01475.
- L-cysteine + H2O → Hydrogen sulfide + Ammonium + Pyruvate in the cytosol. Cysteine Desulfhydrase (EC 4.4.1.1), encoded by SMU89_RS08580 or WP_032527244.1.
- O-Acetyl-L-homoserine + Hydrogen sulfide → Acetate + H+ + L-homocysteine in the cytosol. O-acetylhomoserine (thiol)-lyase (EC 2.5.1.49), encoded by 857114.3.90.peg.
- S-Adenosyl-L-homocysteine + H2O ⇌ Adenosine + L-homocysteine in the cytosol. Adenosylhomocysteinase (EC 3.3.1.1), encoded by SMU89_RS06870 or I6L88_RS00675.
- L-homocysteine + L-serine → L-cystathionine + H2O in the cytosol. Cystathionine Beta-Synthase (EC 4.2.1.22), encoded by 857114.3.1661_5.peg.
- L-cystathionine + H2O → L-homocysteine + Ammonium + Pyruvate in the cytosol. cystathionine b-lyase (EC 4.4.1.8), encoded by 857114.3.189_18.peg.
- S-Adenosyl-L-methionine + L-homocysteine → S-Adenosyl-L-homocysteine + H+ + L-methionine in the cytosol. homocysteine S-methyltransferase (EC 2.1.1.10), encoded by 857114.3.296.peg.
- 5 Methyltetrahydropteroyltri L glutamate + S-Adenosyl-L-homocysteine + H+ ⇌ S-Adenosyl-L-methionine + Tetrahydropteroyltri L glutamate in the cytosol. Methyltransferase (EC 2.1.1.-), encoded by WP_002276078.1 or SMU89_RS08630 or SMU89_RS04385.
- 3 S-Adenosyl-L-methionine ⇌ 3 5-Methylthioadenosine + 4 H+ + Nicotianamine in the cytosol. S-adenosyl-L-methionine:S-adenosyl-L-methionine 3-amino-3-carboxypropyltransferase, encoded by SMU89_RS01475.
- S-Adenosyl-L-homocysteine + H2O ⇌ Adenine + S-Ribosyl-L-homocysteine in the cytosol. S-adenosylhomocysteine nucleosidase reversible (EC 3.2.2.9), encoded by SMU89_RS05160 and SMU89_RS05160.
- S-Ribosyl-L-homocysteine → 4,5-dihydroxy-2,3-pentanedione + L-homocysteine in the cytosol. S-ribosylhomocysteine cleavage enzyme (EC 4.4.1.21), encoded by SMU89_RS03850.
- L-homocysteine + S-Methyl-L-methionine → H+ + 2 L-methionine in the cytosol. Homocysteine Methyltransferase (EC 2.1.1.10), encoded by SMU89_RS08060 or WP_002275867.1.
- ATP + H2O + L-methionine → S-Adenosyl-L-methionine + phosphate + Diphosphate in the cytosol. Methionine Adenosyltransferase (EC 2.5.1.6), encoded by SMU89_RS01100.
- L-Methionine Sulfoxide + Reduced thioredoxin ⇌ H2O + L-methionine + Oxidized thioredoxin in the cytosol. L-methionine-S-oxide reductase, reversible (EC 1.8.4.13, 1.8.4.14), encoded by SMU89_RS07145.
- 5 Methyltetrahydropteroyltri L glutamate + L-homocysteine → L-methionine + Tetrahydropteroyltri L glutamate in the cytosol. 5 methyltetrahydropteroyltriglutamate homocysteine S methyltransferase (EC 2.1.1.14), encoded by 857114.3.1060_18.peg or 857114.3.177_18.peg.
- 3-Sulfolactate ⇌ H+ + Pyruvate + Sulfite in the cytosol. 3-sulfolactate bisulfite-lyase, encoded by SMU89_RS07225 or WP_002275313.1.
- L-cysteine + O-Succinyl-L-homoserine ⇌ L-cystathionine + H+ + Succinate in the cytosol. O-succinylhomoserine lyase reversible (EC 4.2.99.9), encoded by SMU89_RS04960 or I6L88_RS01385.
- O-Acetyl-L-serine + Hydrogen sulfide → Acetate + L-cysteine + H+ in the cytosol. cysteine synthase (EC 2.5.1.47), encoded by 857114.3.1661_5.peg.
- O-Acetyl-L-homoserine + L-cysteine → Acetate + L-cystathionine + H+ in the cytosol. O-Acetyl-L-homoserine succinate-lyase (adding cysteine) (EC 2.5.1.48), encoded by 857114.3.940.peg.
- Hydrogen sulfide + O-Succinyl-L-homoserine → H+ + L-homocysteine + Succinate in the cytosol. O-succinylhomoserine lyase (H2S), irreversible (EC 4.2.99.9), encoded by SMU89_RS09045.
- L-homoserine + Succinyl-CoA → CoA + O-Succinyl-L-homoserine in the cytosol. homoserine O-succinyltransferase (EC 2.3.1.46), encoded by 857114.3.198.peg.
- H2O + O-Succinyl-L-homoserine → 2-Oxobutanoate + H+ + Ammonium + Succinate in the cytosol. O-succinylhomoserine lyase (elimination), encoded by I6L88_RS01385 or SMU89_RS04960.
- 3-Mercaptolactate + NAD+ ⇌ H+ + 3-mercaptopyruvate + NADH in the cytosol. 3-Mercaptolactate:NAD+ Oxidoreductase (EC 1.1.1.27), encoded by I6L88_RS03870 or SMU89_RS09260.
- Acetyl-CoA + L-serine → O-Acetyl-L-serine + CoA in the cytosol. Serine acetyltransferase (EC 2.3.1.30), encoded by 857114.3.547_3.peg or 857114.3.712_1.peg.

Genes: WP_002276078.1, SMU89_RS08630, SMU89_RS04385, SMU89_RS06870, I6L88_RS00675, SMU89_RS05160, 857114.3.90.peg, WP_002270219.1, SMU89_RS09045, SMU89_RS01475, SMU89_RS08580, WP_032527244.1, 857114.3.1661_5.peg, 857114.3.189_18.peg, 857114.3.296.peg, SMU89_RS08060, WP_002275867.1, 857114.3.198.peg, I6L88_RS03870, SMU89_RS09260, SMU89_RS01100, 857114.3.940.peg, SMU89_RS07145, 857114.3.1060_18.peg, 857114.3.177_18.peg, SMU89_RS03850, 857114.3.547_3.peg, 857114.3.712_1.peg, SMU89_RS04960, I6L88_RS01385, SMU89_RS07225, WP_002275313.1

Subsystem: Methionine and cysteine metabolism